Cyanoamino acid metabolism in Mus musculus
Subsystem of Path2Models BMID000000141688, a genome-scale metabolic model of Mus musculus. It holds 6 reactions and 15 genes.
The model assigns no subsystems; reactions are grouped by the KEGG pathway of their KEGG reaction, so a group may be only a fragment of its pathway. Arrows are two-way because the pipeline did not curate directions.

1. 5,10-Methylenetetrahydrofolate:glycine hydroxymethyltransferase, EC 2.1.2.1
   (6R)-5,10-methylenetetrahydrofolate + H2O + glycine ⇌ L-serine + (6S)-5,6,7,8-tetrahydrofolate  (intracellular)
   Genes: Shmt2 or Shmt1 or Amt or MetaCyc_MGI_98299_MONOMER or MetaCyc_MGI_1277989_MONOMER

2. (5-Glutamyl)-peptide:amino-acid 5-glutamyltransferase, EC 2.3.2.2
   H2O + gamma-Glutamyl-beta-cyanoalanine ⇌ H(+) + 3-cyano-L-alaninate + L-glutamate  (intracellular)
   Genes: Ggt1 or Ggt7 or Ggt5 or Ggt6

3. gamma-Glutamyl-beta-aminopropiononitrile amidohydrolase, EC 2.3.2.2
   H2O + gamma-glutamyl-beta-aminopropiononitrile ⇌ β-aminopropionitrile + L-glutamate  (intracellular)
   Genes: Ggt1 or Ggt7 or Ggt5 or Ggt6

4. Formamide amidohydrolase, EC 3.5.1.49
   formamide + H2O ⇌ NH4(+) + formate  (intracellular)
   Genes: MetaCyc_MGI_2448704_MONOMER

5. L-aspartate:ammonia ligase (AMP-forming), EC 6.3.1.1, 6.3.5.4
   H(+) + diphosphate(3-) + AMP + L-asparagine zwitterion ⇌ NH4(+) + ATP + L-aspartate(1-)  (intracellular)
   Genes: Asns or MetaCyc_MGI_1350929_MONOMER or MetaCyc_MGI_1917646_MONOMER

6. L-Asparagine amidohydrolase, EC 3.5.1.1, 3.5.1.38, 3.5.5.4
   NH4(+) + L-aspartate(1-) ⇌ L-asparagine zwitterion + H2O  (intracellular)
   Genes: Asns or MetaCyc_MGI_1913764_MONOMER or MetaCyc_MGI_2144822_MONOMER

Genes: Shmt2, Shmt1, Amt, MetaCyc_MGI_98299_MONOMER, MetaCyc_MGI_1277989_MONOMER, Ggt1, Ggt7, Ggt5, Ggt6, Asns, MetaCyc_MGI_1350929_MONOMER, MetaCyc_MGI_1917646_MONOMER, MetaCyc_MGI_1913764_MONOMER, MetaCyc_MGI_2144822_MONOMER, MetaCyc_MGI_2448704_MONOMER